Lipopolysaccharide Biosynthesis / Recycling in Corynebacterium epidermidicanis
Subsystem of KBase model GCF_001021025.1, a genome-scale metabolic model of Corynebacterium epidermidicanis. It holds 10 reactions.
The model file names no subsystems; reactions are grouped by the subsystem or pathway that their identifiers have in BiGG, VMH, KEGG or MetaCyc, so a group may be only a fragment of its pathway.

- ATP + heptosyl-heptosyl-kdo2-lipidA => ADP + 4 H+ + phospho-heptosyl-heptosyl-kdo2-lipidA in the cytosol. LPS heptose kinase I (LPS core synthesis), no gene assigned.
- ADP-L-glycero-D-manno-heptose + phospho-heptosyl-heptosyl-kdo2-lipidA => ADP + heptosyl-phospho-heptosyl-heptosyl-kdo2-lipidA in the cytosol. heptosyltransferase III (LPS core synthesis), no gene assigned.
- ATP + heptosyl-phospho-heptosyl-heptosyl-kdo2-lipidA => ADP + H+ + phospho-heptosyl-phospho-heptosyl-heptosyl-kdo2-lipidA in the cytosol. LPS heptose kinase II (LPS core synthesis), no gene assigned.
- CMP-KDO + phospho-heptosyl-phospho-heptosyl-heptosyl-kdo2-lipidA => CMP + H+ + kdo-phospho-heptosyl-phospho-heptosyl-heptosyl-kdo2-lipidA in the cytosol. 3-deoxy-D-manno-octulosonic acid transferase III (LPS core biosynthesis), no gene assigned.
- 4 H+ + dTDP-rhamnose + kdo-phospho-heptosyl-phospho-heptosyl-heptosyl-kdo2-lipidA => dTDP + inner core oligosaccharide lipid A in the cytosol. rhamnosyltransferase I (LPS core biosynthesis), no gene assigned.
- UDP-glucose + inner core oligosaccharide lipid A => UDP + 4 H+ + glucosyl-inner core oligosaccharide lipid A in the cytosol. glucosyltransferase I (LPS core synthesis), no gene assigned.
- UDP-glucose + glucosyl-inner core oligosaccharide lipid A => UDP + galactosyl-glucosyl-inner core oligosaccharide lipid A in the cytosol. galactosyltransferase I (LPS core synthesis), no gene assigned.
- UDP-glucose + galactosyl-glucosyl-inner core oligosaccharide lipid A => UDP + glucosyl-galactosyl-glucosyl-inner core oligosaccharide lipid A in the cytosol. glucosyltransferase II (LPS core synthesis), no gene assigned.
- UDP-glucose + glucosyl-galactosyl-glucosyl-inner core oligosaccharide lipid A => UDP + glucosyl-glucosyl-galactosyl-glucosyl-inner core oligosaccharide lipid A in the cytosol. glucosyltransferase III (LPS core synthesis), no gene assigned.
- ADP-L-glycero-D-manno-heptose + glucosyl-glucosyl-galactosyl-glucosyl-inner core oligosaccharide lipid A => ADP + core oligosaccharide lipid A in the cytosol. heptosyltransferase IV (LPS core synthesis), no gene assigned.